One subsystem of The Consensus Genome-Scale Metabolic Model of Yeast (hongzhonglu/digital_cell_course), a genome-scale metabolic model of Saccharomyces cerevisiae S288C: 8 reactions.

1. 1-phosphatidyl-1D-myo-inositol (1-16:0, 2-16:1) transport, ER membrane-nucleus
   1-phosphatidyl-1D-myo-inositol (1-16:0, 2-16:1) [endoplasmic reticulum membrane] <=> 1-phosphatidyl-1D-myo-inositol (1-16:0, 2-16:1) [nucleus]

2. 1-phosphatidyl-1D-myo-inositol (1-16:1, 2-16:1) transport, ER membrane-nucleus
   1-phosphatidyl-1D-myo-inositol (1-16:1, 2-16:1) [endoplasmic reticulum membrane] <=> 1-phosphatidyl-1D-myo-inositol (1-16:1, 2-16:1) [nucleus]

3. 1-phosphatidyl-1D-myo-inositol (1-18:0, 2-16:1) transport, ER membrane-nucleus
   1-phosphatidyl-1D-myo-inositol (1-18:0, 2-16:1) [endoplasmic reticulum membrane] <=> 1-phosphatidyl-1D-myo-inositol (1-18:0, 2-16:1) [nucleus]

4. 1-phosphatidyl-1D-myo-inositol (1-18:1, 2-16:1) transport, ER membrane-nucleus
   1-phosphatidyl-1D-myo-inositol (1-18:1, 2-16:1) [endoplasmic reticulum membrane] <=> 1-phosphatidyl-1D-myo-inositol (1-18:1, 2-16:1) [nucleus]

5. 1-phosphatidyl-1D-myo-inositol (1-16:0, 2-18:1) transport, ER membrane-nucleus
   1-phosphatidyl-1D-myo-inositol (1-16:0, 2-18:1) [endoplasmic reticulum membrane] <=> 1-phosphatidyl-1D-myo-inositol (1-16:0, 2-18:1) [nucleus]

6. 1-phosphatidyl-1D-myo-inositol (1-16:1, 2-18:1) transport, ER membrane-nucleus
   1-phosphatidyl-1D-myo-inositol (1-16:1, 2-18:1) [endoplasmic reticulum membrane] <=> 1-phosphatidyl-1D-myo-inositol (1-16:1, 2-18:1) [nucleus]

7. 1-phosphatidyl-1D-myo-inositol (1-18:0, 2-18:1) transport, ER membrane-nucleus
   1-phosphatidyl-1D-myo-inositol (1-18:0, 2-18:1) [endoplasmic reticulum membrane] <=> 1-phosphatidyl-1D-myo-inositol (1-18:0, 2-18:1) [nucleus]

8. 1-phosphatidyl-1D-myo-inositol (1-18:1, 2-18:1) transport, ER membrane-nucleus
   1-phosphatidyl-1D-myo-inositol (1-18:1, 2-18:1) [endoplasmic reticulum membrane] <=> 1-phosphatidyl-1D-myo-inositol (1-18:1, 2-18:1) [nucleus]

Subsystem: Transport [erm, n]